One subsystem of akk_GCF_023516715.1 (Zhangjyfree/fast-mic-manuscript), a genome-scale metabolic model of an organism or community that the file does not name: 33 reactions.

reaction | equation | compartment | EC | gene rule | PMID
Butanoate:CoA ligase (AMP-forming) | ATP + CoA + Butyrate -> PPi + H+ + AMP + Butyryl-CoA | cytosol | 6.2.1.2, 6.2.1.3 | - | -
Palmitate:CoA ligase (AMP-forming) | ATP + CoA + Palmitate -> PPi + H+ + AMP + Palmitoyl-CoA | cytosol | 6.2.1.2, 6.2.1.3 | - | -
FACOAL140(ISO) | ATP + CoA + fa1 -> PPi + AMP + fa1coa | cytosol | 6.2.1.2, 6.2.1.3 | - | -
FACOAL150(anteiso) | ATP + CoA + fa4 -> PPi + AMP + fa4coa | cytosol | 6.2.1.2, 6.2.1.3 | - | -
FACOAL150(ISO) | ATP + CoA + fa3 -> PPi + AMP + fa3coa | cytosol | 6.2.1.2, 6.2.1.3 | - | -
FACOAL160(ISO) | ATP + CoA + fa6 -> PPi + AMP + fa6coa | cytosol | 6.2.1.2, 6.2.1.3 | - | -
FACOAL170(anteiso) | ATP + CoA + fa12 -> PPi + AMP + fa12coa | cytosol | 6.2.1.2, 6.2.1.3 | - | -
FACOAL170(ISO) | ATP + CoA + fa11 -> PPi + AMP + fa11coa | cytosol | 6.2.1.2, 6.2.1.3 | - | -
acyl-coenzyme A ligase | ATP + CoA + Myristic acid -> PPi + H+ + AMP + Myristoyl-CoA | cytosol | 6.2.1.2, 6.2.1.3 | - | -
fatty-acid-CoA ligase (decanoate transport via vectoral Co-A coupling) | ATP [cytosol] + CoA [cytosol] + H+ [extracellular space] + Decanoate [extracellular space] -> PPi [cytosol] + 2 H+ [cytosol] + AMP [cytosol] + Decanoyl-CoA [cytosol] | several | 6.2.1.2, 6.2.1.3 | - | -
fatty-acid-CoA ligase (dodecanoate transport via vectoral Co-A coupling) | ATP [cytosol] + CoA [cytosol] + H+ [extracellular space] + ddca [extracellular space] -> PPi [cytosol] + 2 H+ [cytosol] + AMP [cytosol] + Lauroyl-CoA [cytosol] | several | 6.2.1.2, 6.2.1.3 | - | -
fatty-acid-CoA ligase (tetradecanoate transport via vectoral Co-A coupling) | ATP [cytosol] + CoA [cytosol] + H+ [extracellular space] + Myristic acid [extracellular space] -> PPi [cytosol] + 2 H+ [cytosol] + AMP [cytosol] + Myristoyl-CoA [cytosol] | several | 6.2.1.2, 6.2.1.3 | - | -
fatty-acid-CoA ligase (tetradecenoate transport via vectoral Co-A coupling) | ATP [cytosol] + CoA [cytosol] + H+ [extracellular space] + tetradecenoate [extracellular space] -> PPi [cytosol] + H+ [cytosol] + AMP [cytosol] + Tetradecenoyl-CoA [cytosol] | several | 6.2.1.2, 6.2.1.3 | - | -
fatty-acid-CoA ligase (hexadecanoate transport via vectoral Co-A coupling) | ATP [cytosol] + CoA [cytosol] + H+ [extracellular space] + Palmitate [extracellular space] -> PPi [cytosol] + 2 H+ [cytosol] + AMP [cytosol] + Palmitoyl-CoA [cytosol] | several | 6.2.1.2, 6.2.1.3 | - | -
fatty-acid-CoA ligase (hexadecenoate transport via vectoral Co-A coupling) | ATP [cytosol] + CoA [cytosol] + H+ [extracellular space] + hexadecenoate [extracellular space] -> PPi [cytosol] + H+ [cytosol] + AMP [cytosol] + Hexadecenoyl-CoA [cytosol] | several | 6.2.1.2, 6.2.1.3 | - | -
fatty-acid-CoA ligase (octadecanoate transport via vectoral Co-A coupling) | ATP [cytosol] + CoA [cytosol] + H+ [extracellular space] + ocdca [extracellular space] -> PPi [cytosol] + 2 H+ [cytosol] + AMP [cytosol] + strcoa [cytosol] | several | 6.2.1.2, 6.2.1.3 | - | -
fatty-acid-CoA ligase (octadecenoate transport via vectoral Co-A coupling) | ATP [cytosol] + CoA [cytosol] + H+ [extracellular space] + octadecenoate [extracellular space] -> PPi [cytosol] + H+ [cytosol] + AMP [cytosol] + Octadecenoyl-CoA [cytosol] | several | 6.2.1.2, 6.2.1.3 | - | -
fatty-acid-CoA ligase (hexanoate transport via vectoral Co-A coupling) | ATP [cytosol] + CoA [cytosol] + H+ [extracellular space] + Hexanoate [extracellular space] -> PPi [cytosol] + 2 H+ [cytosol] + AMP [cytosol] + Hexanoyl-CoA [cytosol] | several | 6.2.1.2, 6.2.1.3 | - | -
fatty-acid-CoA ligase (octanoate transport via vectoral Co-A coupling) | ATP [cytosol] + CoA [cytosol] + H+ [extracellular space] + octanoate [extracellular space] -> PPi [cytosol] + 2 H+ [cytosol] + AMP [cytosol] + Octanoyl-CoA [cytosol] | several | 6.2.1.2, 6.2.1.3 | - | -
octanoyl-CoA ligase | ATP + CoA + octanoate -> PPi + H+ + AMP + Octanoyl-CoA | cytosol | 6.2.1.2, 6.2.1.3 | - | -
fatty-acid--CoA ligase (octadecynoate) | ATP + CoA + octadecynoate -> PPi + AMP + Octadecynoyl-CoA | cytosol | 6.2.1.2, 6.2.1.3 | - | -
acyl-coenzyme A ligase | ATP + CoA + ocdca -> PPi + H+ + AMP + strcoa | cytosol | 6.2.1.2, 6.2.1.3 | - | -
acyl-coenzyme A ligase | ATP + CoA + ddca -> PPi + H+ + AMP + Lauroyl-CoA | cytosol | 6.2.1.2, 6.2.1.3 | - | -
fatty-acid--CoA ligase (decanoate), peroxisomal | ATP + CoA + Decanoate -> PPi + H+ + AMP + Decanoyl-CoA | cytosol | 6.2.1.2, 6.2.1.3 | - | -
fatty-acid--CoA ligase (Iso-C16:1) | ATP + CoA + Fatty acid (Iso-C16:1) <-> PPi + H+ + AMP + Iso-C16:1 CoA | cytosol | 6.2.1.2, 6.2.1.3 | - | -
fatty-acid--CoA ligase (anteiso-C17:1) | ATP + CoA + Fatty acid (Anteiso-C17:1) <-> PPi + H+ + AMP + Anteiso-C17:1 CoA | cytosol | 6.2.1.2, 6.2.1.3 | - | -
fatty-acid--CoA ligase (Iso-C17:1) | ATP + CoA + Fatty acid (Iso-C17:1) <-> PPi + H+ + AMP + Iso-C17:1 CoA | cytosol | 6.2.1.2, 6.2.1.3 | - | -
fatty-acid--CoA ligase (Iso-C14:0) | ATP + CoA + fa1 -> PPi + AMP + Iso-C14:0 CoA | cytosol | 6.2.1.2, 6.2.1.3 | - | -
fatty-acid--CoA ligase (anteiso-C15:0) | ATP + CoA + fa4 -> PPi + AMP + Anteiso-C15:0 CoA | cytosol | 6.2.1.2, 6.2.1.3 | - | -
fatty-acid--CoA ligase (Iso-C15:0) | ATP + CoA + fa3 -> PPi + AMP + Iso-C15:0 CoA | cytosol | 6.2.1.2, 6.2.1.3 | - | -
fatty-acid--CoA ligase (Iso-C16:0) | ATP + CoA + fa6 -> PPi + AMP + Iso-C16:0 CoA | cytosol | 6.2.1.2, 6.2.1.3 | - | -
fatty-acid--CoA ligase (Iso-C17:0) | ATP + CoA + fa11 -> PPi + AMP + Iso-C17:0 CoA | cytosol | 6.2.1.2, 6.2.1.3 | - | -
acyl coa transferase (c18:1(c9)) | ATP + CoA + Oleate -> PPi + H+ + AMP + cis-octadec-9-enoyl-coa | cytosol | 6.2.1.2, 6.2.1.3 | - | -

Subsystem: oleate beta-oxidation